One subsystem of S_flexneri (behzadk/ParaGEM), a genome-scale metabolic model of an organism or community that the file does not name: 3 reactions and 10 genes.
The model file names no subsystems; reactions are grouped by the subsystem or pathway that their identifiers have in BiGG, VMH, KEGG or MetaCyc, so a group may be only a fragment of its pathway.

1. HPA permease
   H+ [periplasm] + 3 Hydroxyphenylacetic acid [periplasm] → H+ [cytosol] + 3 Hydroxyphenylacetic acid [cytosol]
   Genes: AAP17520_1 or AAP19572_1

2. HPA monooxygenase, EC 1.14.14.9
   H+ + NADH + O2 + 3 Hydroxyphenylacetic acid → H2O + NAD+ + 3-4-Dihydroxyphenylacetate  (cytosol)
   Genes: AAP17522_1 and AAP17523_1

3. Phenylacetic acid transport via outer membrane porin
   Phenylacetic acid [extracellular space] ⇌ Phenylacetic acid [periplasm]
   Genes: AAP15835_1 or AAP16441_1 or AAP17117_1 or AAP17354_1 or AAP17382_1 or AAP17634_1

Genes: AAP17520_1, AAP19572_1, AAP17522_1, AAP17523_1, AAP15835_1, AAP16441_1, AAP17117_1, AAP17354_1, AAP17382_1, AAP17634_1

Subsystem: Aromatic Acid Breakdown